Cardiolipin Biosynthesis CL(13:0/13:0/i-20:0/a-25:0) (PW227164)

Organism: Homo sapiens
Category: Metabolic

Description
Cardiolipin (CL) is an important component of the inner mitochondrial membrane where it constitutes about 20% of the total lipid composition. It is essential for the optimal function of numerous enzymes that are involved in mitochondrial energy metabolism (Wikipedia). Cardiolipin biosynthesis occurs mainly in the mitochondria, but there also exists an alternative synthesis route for CDP-diacylglycerol that takes place in the endoplasmic reticulum. This second route may supplement this pathway. All membrane-localized enzymes are coloured dark green in the image. First, dihydroxyacetone phosphate (or glycerone phosphate) from glycolysis is used by the cytosolic enzyme glycerol-3-phosphate dehydrogenase [NAD(+)] to synthesize sn-glycerol 3-phosphate. Second, the mitochondrial outer membrane enzyme glycerol-3-phosphate acyltransferase esterifies an acyl-group to the sn-1 position of sn-glycerol 3-phosphate to form 1-acyl-sn-glycerol 3-phosphate (lysophosphatidic acid or LPA). Third, the enzyme 1-acyl-sn-glycerol-3-phosphate acyltransferase converts LPA into phosphatidic acid (PA or 1,2-diacyl-sn-glycerol 3-phosphate) by esterifying an acyl-group to the sn-2 position of the glycerol backbone. PA is then transferred to the inner mitochondrial membrane to continue cardiolipin synthesis. Fourth, magnesium-dependent phosphatidate cytidylyltransferase catalyzes the conversion of PA into CDP-diacylglycerol. Fifth, CDP-diacylglycerol--glycerol-3-phosphate 3-phosphatidyltransferase synthesizes phosphatidylglycerophosphate (PGP). Sixth, phosphatidylglycerophosphatase and protein-tyrosine phosphatase dephosphorylates PGP to form phosphatidylglycerol (PG). Last, cardiolipin synthase catalyzes the synthesis of cardiolipin by transferring a phosphatidyl group from a second CDP-diacylglycerol to PG. It requires a divalent metal cation cofactor.

Proteins
Glycerol-3-phosphate dehydrogenase [NAD(+)], cytoplasmic (GPD1, P21695); 1-Acyl-sn-glycerol-3-phosphate acyltransferase epsilon (AGPAT5, Q9NUQ2); Phosphatidate cytidylyltransferase 2 (CDS2, O95674); CDP-diacylglycerol--glycerol-3-phosphate 3-phosphatidyltransferase, mitochondrial (PGS1, Q32NB8); Phosphatidylglycerophosphatase and protein-tyrosine phosphatase 1 (PTPMT1, Q8WUK0); Cardiolipin synthase (CRLS1, Q9UJA2); Glycerol-3-phosphate acyltransferase

Genes in the diagram
GPAM

Metabolites
CDP-DG(i-20:0/a-25:0); Coenzyme A; Cytidine monophosphate; Cytidine triphosphate; Dihydroxyacetone phosphate; Glycerol 3-phosphate; Hydrogen Ion; NAD; NADH; PG(16:0/16:0); Phosphate; Pyrophosphate; Tridecanoyl-CoA; Water

Reactions among these elements
1. Dihydroxyacetone phosphate + NADH => Glycerol 3-phosphate + NAD; catalyst: Glycerol-3-phosphate dehydrogenase [NAD(+)], cytoplasmic (GPD1)

References
PMID 16678169, PMID 21173190, PMID 22409430, PMID 18238778, PMID 16460752